Glycine, serine, alanine, and threonine metabolism in Leuconostoc gelidum subsp gasicomitatum C122c
Subsystem of AGORA2 Leuconostoc gelidum subsp gasicomitatum C122c, a genome-scale metabolic model of Leuconostoc gelidum subsp gasicomitatum C122c, version 2.01. It holds 10 reactions and 12 genes.
Reactions are grouped by the subsystem they have in other AGORA2 strains.

- L-aspartate + ATP → 4-Phospho-L-aspartate + ADP in the cytoplasm. aspartate kinase, irreversible, encoded by C122C_RS02520.
- L-Aspartate 4-semialdehyde + NADP+ + phosphate ⇌ 4-Phospho-L-aspartate + H+ + NADPH in the cytoplasm. aspartate-semialdehyde dehydrogenase (EC 1.2.1.11), encoded by C122C_RS08685.
- L-serine + 5,6,7,8-Tetrahydrofolate ⇌ Glycine + H2O + 5,10-Methylenetetrahydrofolate in the cytoplasm. Glycine Hydroxymethyltransferase, Reversible (EC 2.1.2.1), encoded by C122C_RS02540.
- Acetyl-CoA + Glycine ⇌ L-2-amino-3-oxobutanoic acid + CoA in the cytoplasm. glycine C-acetyltransferase (EC 2.3.1.29), encoded by C122C_RS06105.
- L-homoserine + NAD+ ⇌ L-Aspartate 4-semialdehyde + H+ + NADH in the cytoplasm. homoserine dehydrogenase (NADH) (EC 1.1.1.3), encoded by C122C_RS02530.
- L-homoserine + NADP+ ⇌ L-Aspartate 4-semialdehyde + H+ + NADPH in the cytoplasm. homoserine dehydrogenase (NADPH) (EC 1.1.1.3), encoded by C122C_RS02530.
- ATP + L-homoserine → ADP + H+ + O-phosphonato-L-homoserine(2-) in the cytoplasm. homoserine kinase (EC 2.7.1.39), encoded by C122C_RS02525.
- H2O + O-phosphonato-L-homoserine(2-) → phosphate + L-threonine in the cytoplasm. Threonine Synthase (EC 4.2.3.1), encoded by C122C_RS02535.
- 3-Phospho-D-glycerate + NAD+ ⇌ 3-phosphonatooxypyruvate(3-) + H+ + NADH in the cytoplasm. 3-Phospho-D-glycerateNAD+ 2-oxidoreductase (EC 1.1.1.95), encoded by C122C_RS06670 or C122C_RS00970 or C122C_RS05005 or C122C_RS00395.
- 3-phosphonatooxypyruvate(3-) + L-glutamate → 2-Oxoglutarate + O-Phospho-L-serine in the cytoplasm. Phosphoserine Transaminase (EC 2.6.1.52), encoded by C122C_RS00400.